One subsystem of Lactobacillus sakei strain LK-145 (Tjmoutinho/Lactobacillus), a genome-scale metabolic model of Latilactobacillus sakei: 9 reactions and 11 genes.
The model file names no subsystems; reactions are grouped by the subsystem or pathway that their identifiers have in BiGG, VMH, KEGG or MetaCyc, so a group may be only a fragment of its pathway.

- Pyruvate + Malonyl-CoA ⇌ Acetyl-CoA + Oxaloacetate in the cytosol. Malonyl-CoA:pyruvate carboxytransferase (EC 2.1.3.1), encoded by 1599__SBML_DOT>SBML_DOT__peg_._986.
- Pyruvate + D-methylmalonyl-CoA ⇌ Oxaloacetate + Propionyl-CoA in the cytosol. (S)-2-Methyl-3-oxopropanoyl-CoA:pyruvate carboxyltransferase (EC 2.1.3.1), encoded by 1599__SBML_DOT>SBML_DOT__peg_._986.
- CoA + 2-Oxobutyrate ⇌ Formate + Propionyl-CoA in the cytosol. propanoyl-CoA:formate C-propanoyltransferase (EC 2.3.1.-, 2.3.1.54), encoded by 1599__SBML_DOT>SBML_DOT__peg_._964.
- Phosphate + Propionyl-CoA ⇌ CoA + Propionyl phosphate in the cytosol. propanoyl-CoA:phosphate propanoyltransferase (EC 2.3.1.-, 2.3.1.222, 2.3.1.8), encoded by 1599__SBML_DOT>SBML_DOT__peg_._601.
- ATP + Propionate ⇌ ADP + Propionyl phosphate in the cytosol. ATP:propanoate phosphotransferase (EC 2.7.2.1, 2.7.2.15), encoded by 1599__SBML_DOT>SBML_DOT__peg_._1781 or 1599__SBML_DOT>SBML_DOT__peg_._200 or 1599__SBML_DOT>SBML_DOT__peg_._647.
- Glycerone-phosphate → Phosphate + 2-Oxopropanal in the cytosol. glycerone-phosphate phosphate-lyase (methylglyoxal-forming) (EC 4.2.3.3), encoded by 1599__SBML_DOT>SBML_DOT__peg_._784.
- H2O + D-methylmalonyl-CoA ⇌ CoA + H+ + Methylmalonate in the cytosol. (S)-Methylmalonyl-CoA hydrolase (EC 3.1.2.17), encoded by 1599__SBML_DOT>SBML_DOT__peg_._1307.
- NADH + H+ + Propanal ⇌ NAD + Optal in the cytosol. Propane-1,3-diol:NAD+ 1-oxidoreductase (EC 1.1.1.1, 1.1.1.202), encoded by 1599__SBML_DOT>SBML_DOT__peg_._1855.
- NAD + 2-Hydroxybutyrate ⇌ NADH + H+ + 2-Oxobutyrate in the cytosol. 2-Hydroxybutyrate:NAD+ oxidoreductase (EC 1.1.1.27), encoded by 1599__SBML_DOT>SBML_DOT__peg_._1495 or 1599__SBML_DOT>SBML_DOT__peg_._262.

Genes: 1599__SBML_DOT>SBML_DOT__peg_._986, 1599__SBML_DOT>SBML_DOT__peg_._964, 1599__SBML_DOT>SBML_DOT__peg_._784, 1599__SBML_DOT>SBML_DOT__peg_._601, 1599__SBML_DOT>SBML_DOT__peg_._1781, 1599__SBML_DOT>SBML_DOT__peg_._200, 1599__SBML_DOT>SBML_DOT__peg_._647, 1599__SBML_DOT>SBML_DOT__peg_._1307, 1599__SBML_DOT>SBML_DOT__peg_._1855, 1599__SBML_DOT>SBML_DOT__peg_._1495, 1599__SBML_DOT>SBML_DOT__peg_._262

Subsystem: Propanoate metabolism